Cardiolipin Biosynthesis CL(20:5(5Z,8Z,11Z,14Z,17Z)/14:0/20:4(5Z,8Z,11Z,14Z)/22:5(4Z,7Z,10Z,13Z,16Z)) (SMP0673047)

Organism: Rattus norvegicus
Category: Metabolite Pathway / Metabolic

Description:
Cardiolipin (CL) is an important component of the inner mitochondrial membrane where it constitutes about 20% of the total lipid composition. It is essential for the optimal function of numerous enzymes that are involved in mitochondrial energy metabolism (Wikipedia). Cardiolipin biosynthesis occurs mainly in the mitochondria, but there also exists an alternative synthesis route for CDP-diacylglycerol that takes place in the endoplasmic reticulum. This second route may supplement this pathway. All membrane-localized enzymes are coloured dark green in the image. First, dihydroxyacetone phosphate (or glycerone phosphate) from glycolysis is used by the cytosolic enzyme glycerol-3-phosphate dehydrogenase [NAD(+)] to synthesize sn-glycerol 3-phosphate. Second, the mitochondrial outer membrane enzyme glycerol-3-phosphate acyltransferase esterifies an acyl-group to the sn-1 position of sn-glycerol 3-phosphate to form 1-acyl-sn-glycerol 3-phosphate (lysophosphatidic acid or LPA). Third, the enzyme 1-acyl-sn-glycerol-3-phosphate acyltransferase converts LPA into phosphatidic acid (PA or 1,2-diacyl-sn-glycerol 3-phosphate) by esterifying an acyl-group to the sn-2 position of the glycerol backbone. PA is then transferred to the inner mitochondrial membrane to continue cardiolipin synthesis. Fourth, magnesium-dependent phosphatidate cytidylyltransferase catalyzes the conversion of PA into CDP-diacylglycerol. Fifth, CDP-diacylglycerol--glycerol-3-phosphate 3-phosphatidyltransferase synthesizes phosphatidylglycerophosphate (PGP). Sixth, phosphatidylglycerophosphatase and protein-tyrosine phosphatase dephosphorylates PGP to form phosphatidylglycerol (PG). Last, cardiolipin synthase catalyzes the synthesis of cardiolipin by transferring a phosphatidyl group from a second CDP-diacylglycerol to PG. It requires a divalent metal cation cofactor.

References:
PMID 15057822, PMID 22673903, PMID 15489334, PMID 15632090